De Novo Triacylglycerol Biosynthesis TG(i-24:0/i-15:0/16:0) (SMP0043065, PW043969)

Organism: Homo sapiens
Category: Metabolic

Description:
A triglyceride (TG, triacylglycerol, TAG, or triacylglyceride) is an ester derived from glycerol and three fatty acids. Triglycerides are the main constituents of body fat in humans and other animals, as well as vegetable fat. They are also present in the blood to enable the bidirectional transference of adipose fat and blood glucose from the liver, and are a major component of human skin oils. (Wikipedia) De novo biosynthesis of triglycerides is also known as the phosphatidic acid pathway, and it is mainly associated with the liver and adipose tissue. All membrane-localized enzymes are coloured dark green in the image. First, dihydroxyacetone phosphate (or glycerone phosphate) from glycolysis is used by the cytosolic enzyme glycerol-3-phosphate dehydrogenase [NAD(+)] to synthesize sn-glycerol 3-phosphate. Second, the mitochondrial outer membrane enzyme glycerol-3-phosphate acyltransferase esterifies an acyl-group to the sn-1 position of sn-glycerol 3-phosphate to form 1-acyl-sn-glycerol 3-phosphate (lysophosphatidic acid or LPA). The next three steps are localized to the endoplasmic reticulum membrane. The enzyme 1-acyl-sn-glycerol-3-phosphate acyltransferase converts LPA into phosphatidic acid (1,2-diacyl-sn-glycerol 3-phosphate) by esterifying an acyl-group to the sn-2 position of the glycerol backbone. Next, magnesium-dependent phosphatidate phosphatase catalyzes the conversion of phosphatidic acid into diacylglycerol. Last, the enzyme diacylglycerol O-acyltransferase synthesizes triacylglycerol from diacylglycerol and a fatty acyl-CoA.

Proteins:
Glycerol-3-phosphate acyltransferase 1, mitochondrial (GPAM, Q9HCL2); Glycerol-3-phosphate dehydrogenase [NAD(+)], cytoplasmic (GPD1, P21695); 1-acyl-sn-glycerol-3-phosphate acyltransferase alpha (AGPAT1, Q99943); Diacylglycerol O-acyltransferase 1 (DGAT1, O75907); Phosphatidate phosphatase LPIN1 (LPIN1, Q14693)

Metabolites:
Coenzyme A; DG(i-24:0/i-15:0/0:0); Dihydroxyacetone phosphate; Glycerol 3-phosphate; Hydrogen Ion; Isopentadecanoyl-CoA; Isotetracosanoyl-CoA; LPA(i-24:0/0:0); NAD; NADH; PA(i-24:0/i-15:0); Palmityl-CoA; Phosphate; TG(i-24:0/i-15:0/16:0); Water

Steps:
1. NADH + Dihydroxyacetone phosphate + Hydrogen Ion => NAD + Glycerol 3-phosphate; catalyst: Glycerol-3-phosphate dehydrogenase [NAD(+)], cytoplasmic (GPD1)
2. Isotetracosanoyl-CoA + Glycerol 3-phosphate => Coenzyme A + LPA(i-24:0/0:0); catalyst: Glycerol-3-phosphate acyltransferase 1, mitochondrial (GPAM)
3. Isopentadecanoyl-CoA + LPA(i-24:0/0:0) => Coenzyme A + PA(i-24:0/i-15:0); catalyst: 1-acyl-sn-glycerol-3-phosphate acyltransferase alpha (AGPAT1)
4. Water + PA(i-24:0/i-15:0) => DG(i-24:0/i-15:0/0:0) + Phosphate; catalyst: Phosphatidate phosphatase LPIN1 (LPIN1)
5. DG(i-24:0/i-15:0/0:0) + Palmityl-CoA => Coenzyme A + TG(i-24:0/i-15:0/16:0); catalyst: Diacylglycerol O-acyltransferase 1 (DGAT1)

Linked pathways:
Glycolysis via Dihydroxyacetone phosphate

References:
PMID 18238778, PMID 21873652, PMID 16214399, PMID 8944226, PMID 24549054, PMID 7772607, PMID 14702039, PMID 17974005